Glycerolipid metabolism - Curtobacterium sp. 458
KEGG pathway curb00561
Organism: Curtobacterium sp. 458 (Prokaryotes > Bacteria > Actinomycetota > Curtobacterium)
The steps and any description are KEGG's general ones. This genome's genes are matched to them by orthology.
Only part of this genome's gene assignments is listed here.
Class: Metabolism > Lipid metabolism

## Reactions
- Glycerol => sn-Glycerol 3-phosphate. ATP + Glycerol <=> ADP + sn-Glycerol 3-phosphate (R00847, EC 2.7.1.30). Catalysed by glycerol kinase: glpK (QPJ90_13720).
- Digalactosyl-diacylglycerol => 1,2-Diacyl-3-beta-D-galactosyl-sn-glycerol. Digalactosyl-diacylglycerol + H2O <=> 1,2-Diacyl-3-beta-D-galactosyl-sn-glycerol + D-Galactose (R04470, EC 3.2.1.22). Catalysed by alpha-galactosidase: melA (QPJ90_16640).
- Glycerone => Glycerone phosphate. Phosphoenolpyruvate + Glycerone <=> Pyruvate + Glycerone phosphate (R01012, EC 2.7.1.121). Catalysed by phosphoenolpyruvate---glycerone phosphotransferase subunit DhaK: dhaK (QPJ90_13710).
